De Novo Triacylglycerol Biosynthesis TG(22:0/10:0/a-13:0) (SMP0036011, PW036913)

Organism: Homo sapiens
Category: Metabolic

Reactions and transport:
1. NADH + Dihydroxyacetone phosphate + Hydrogen Ion => NAD + Glycerol 3-phosphate; enzyme: Glycerol-3-phosphate dehydrogenase [NAD(+)], cytoplasmic (GPD1)
2. Docosanoyl-CoA + Glycerol 3-phosphate => Coenzyme A + LPA(22:0/0:0); enzyme: Glycerol-3-phosphate acyltransferase 1, mitochondrial (GPAM)
3. Decanoyl-CoA + LPA(22:0/0:0) => Coenzyme A + PA(22:0/10:0); enzyme: 1-acyl-sn-glycerol-3-phosphate acyltransferase alpha (AGPAT1)
4. Water + PA(22:0/10:0) => DG(22:0/10:0/0:0) + Phosphate; enzyme: Phosphatidate phosphatase LPIN1 (LPIN1)
5. DG(22:0/10:0/0:0) + Anteisotridecanoyl-CoA => Coenzyme A + TG(22:0/10:0/a-13:0); enzyme: Diacylglycerol O-acyltransferase 1 (DGAT1)

Linked pathways:
Glycolysis via Dihydroxyacetone phosphate

Proteins:
Glycerol-3-phosphate acyltransferase 1, mitochondrial (GPAM, Q9HCL2); Glycerol-3-phosphate dehydrogenase [NAD(+)], cytoplasmic (GPD1, P21695); 1-acyl-sn-glycerol-3-phosphate acyltransferase alpha (AGPAT1, Q99943); Diacylglycerol O-acyltransferase 1 (DGAT1, O75907); Phosphatidate phosphatase LPIN1 (LPIN1, Q14693)

Metabolites:
Anteisotridecanoyl-CoA; Coenzyme A; DG(22:0/10:0/0:0); Decanoyl-CoA; Dihydroxyacetone phosphate; Docosanoyl-CoA; Glycerol 3-phosphate; Hydrogen Ion; LPA(22:0/0:0); NAD; NADH; PA(22:0/10:0); Phosphate; TG(22:0/10:0/a-13:0); Water

Summary:
A triglyceride (TG, triacylglycerol, TAG, or triacylglyceride) is an ester derived from glycerol and three fatty acids. Triglycerides are the main constituents of body fat in humans and other animals, as well as vegetable fat. They are also present in the blood to enable the bidirectional transference of adipose fat and blood glucose from the liver, and are a major component of human skin oils. (Wikipedia) De novo biosynthesis of triglycerides is also known as the phosphatidic acid pathway, and it is mainly associated with the liver and adipose tissue. All membrane-localized enzymes are coloured dark green in the image. First, dihydroxyacetone phosphate (or glycerone phosphate) from glycolysis is used by the cytosolic enzyme glycerol-3-phosphate dehydrogenase [NAD(+)] to synthesize sn-glycerol 3-phosphate. Second, the mitochondrial outer membrane enzyme glycerol-3-phosphate acyltransferase esterifies an acyl-group to the sn-1 position of sn-glycerol 3-phosphate to form 1-acyl-sn-glycerol 3-phosphate (lysophosphatidic acid or LPA). The next three steps are localized to the endoplasmic reticulum membrane. The enzyme 1-acyl-sn-glycerol-3-phosphate acyltransferase converts LPA into phosphatidic acid (1,2-diacyl-sn-glycerol 3-phosphate) by esterifying an acyl-group to the sn-2 position of the glycerol backbone. Next, magnesium-dependent phosphatidate phosphatase catalyzes the conversion of phosphatidic acid into diacylglycerol. Last, the enzyme diacylglycerol O-acyltransferase synthesizes triacylglycerol from diacylglycerol and a fatty acyl-CoA.

References:
PMID 18238778, PMID 21873652, PMID 16214399, PMID 8944226, PMID 24549054, PMID 7772607, PMID 14702039, PMID 17974005